AGORA2 Cutibacterium acnes HL038PA1: Reactions with no subsystem
Organism: Cutibacterium acnes HL038PA1
23 reactions and 54 genes.

reaction | equation | compartment | EC | gene rule | PMID
ATP synthase (four protons for one ATP) | ADP [cytosol] + 4 H+ [extracellular space] + phosphate [cytosol] => ATP [cytosol] + H2O [cytosol] + 3 H+ [cytosol] | several | 3.6.3.14 | HMPREF9583_RS02775 and unknown gene and HMPREF9583_RS02810 and (HMPREF9583_RS02815 or WP_002516827.1) and HMPREF9583_RS02805 and HMPREF9583_RS02795 and HMPREF9583_RS02800 and unknown genes | -
cytochrome-c oxidase (2 protons) | 2 Ferrocytochrome C + 2 H+ + 0.5 O2 => 2 Ferricytochrome c + H2O | cytosol | 1.9.3.1 | HMPREF9583_RS05395 or HMPREF9583_RS05390 or HMPREF9583_RS05330 | -
cytochrome-c oxidase (H+/e- = 2) | 2 Ferrocytochrome C [cytosol] + 6 H+ [cytosol] + 0.5 O2 [cytosol] => 2 Ferricytochrome c [cytosol] + H2O [cytosol] + 4 H+ [extracellular space] | several | 1.9.3.1 | HMPREF9583_RS05390 and HMPREF9583_RS05395 and HMPREF9583_RS05330 and unknown gene | -
cytochrome oxidase bd (ubiquinol-8: 2 protons) | 2 H+ [cytosol] + 0.5 O2 [cytosol] + Ubiquinol-8 [cytosol] => H2O [cytosol] + 2 H+ [extracellular space] + Ubiquinone-8 [cytosol] | several | 1.10.3.14 | 765085.3.578.peg or 765085.3.579.peg | -
Fe2 NAD oxidoreductase | 2 Fe2+ + H+ + NAD+ <=> 2 Fe3+ + NADH | cytosol | - | HMPREF9583_RS01730 | -
bio1 | 0.0079397 10-Formyltetrahydrofolate + 0.0079397 2-Demethylmenaquinone 8 + 0.0079397 5-Methyltetrahydrofolate + 0.0079397 acyl carrier protein + 0.0018061 Peptidoglycan polymer (n subunits) + 0.0079397 Adenosylcobalamin + 0.0018061 Anteisoheptadecanoyllipoteichoic acid (n=24), linked, unsubstituted + 0.0018061 Anteisoheptadecanoyllipoteichoic acid (n=24), linked, N-acetyl-D-glucosamine + 0.0018061 Anteisoheptadecanoyllipoteichoic acid (n=24), linked, D-alanine substituted + 0.0018061 Anteisoheptadecanoyllipoteichoic acid (n=24), linked, glucose substituted + 0.26756 L-alanine + 0.0079397 S-Adenosyl-L-methionine + 0.1934 L-arginine + 0.14833 L-asparagine + 0.14833 L-aspartate + 41.2914 ATP + 0.0079397 calcium(2+) + 0.0079397 Chloride + 0.0085871 cardiolipin (tetraoctadecanoyl, n-C18:0) + 0.0085871 cardiolipin (14-methyl-hexadecanoyl, anteiso-C17) + 0.0085871 cardiolipin (15-methyl-hexadecanoyl, iso-C17) + 0.0079397 CoA + 0.0079397 Co2+ + 0.026124 CTP + 0.0079397 Cu2+ + 0.056954 L-cysteine + 0.010694 dATP + 0.016176 dCTP + 0.016176 dGTP + DNA replication + 0.010694 dTTP + 0.0079397 FAD + 0.0079397 Fe2+ + 0.0079397 Fe3+ + 0.261 L-glutamine + 0.261 L-glutamate + 0.40933 Glycine + 0.0018061 glycerol teichoic acid (n=45), linked, unsubstituted + 0.0018061 glycerol teichoic acid (n=45), linked, D-ala substituted + 0.0018061 glycerol teichoic acid (n=45), linked, glucose substituted + 0.0079397 Reduced glutathione + 0.042403 GTP + 41.257 H+ + 0.081948 L-histidine + 0.0018061 Isoheptadecanoyllipoteichoic acid (n=24), linked, unsubstituted + 0.0018061 Isoheptadecanoyllipoteichoic acid (n=24), linked, N-acetyl-D-glucosamine + 0.0018061 Isoheptadecanoyllipoteichoic acid (n=24), linked, D-alanine substituted + 0.0018061 Isoheptadecanoyllipoteichoic acid (n=24), linked, glucose substituted + 0.27043 L-isoleucine + 0.0079397 potassium + 0.34746 L-leucine + 0.3237 L-lysine + 0.1135 L-methionine + 0.0079397 magnesium + 0.0079397 Mn2+ + 0.0079397 Menaquinone 8 + 0.0079397 NAD+ + 0.0079397 NADP+ + 0.0085871 phosphatidylethanolamine (dioctadecanoyl, n-C18:0) + 0.0085871 Phosphatidylethanolamine (14-methyl-hexadecanoyl, anteiso-C17) + 0.0085871 Phosphatidylethanolamine (15-methyl-hexadecanoyl, iso-C17) + 0.0085871 Phosphatidylglycerol (dioctadecanoyl, n-C18:0) + 0.0085871 Phosphatidylglycerol (14-methyl-hexadecanoyl, anteiso-C17) + 0.0085871 Phosphatidylglycerol (15-methyl-hexadecanoyl, iso-C17) + 0.17619 L-phenylalanine + 0.0079397 Protoheme + 0.16103 L-proline + Protein biosynthesis + 0.0079397 Putrescine + 0.0079397 Pyridoxal 5-phosphate + 0.0079397 Ubiquinone-8 + 0.0079397 Riboflavin + RNA transcription + 0.21675 L-serine + 0.0079397 Siroheme + 0.0079397 sulfate + 0.0079397 Spermidine + 0.0018061 Stearoyllipoteichoic acid (n=24), linked, unsubstituted + 0.0018061 Stearoyllipoteichoic acid (n=24), linked, N-acetyl-D-glucosamine + 0.0018061 Stearoyllipoteichoic acid (n=24), linked, D-alanine substituted + 0.0018061 Stearoyllipoteichoic acid (n=24), linked, glucose substituted + 0.0018061 minor teichoic acid (acetylgalactosamine glucose phosphate, n=30) + 0.0079397 5,6,7,8-Tetrahydrofolate + 0.0079397 Thiamine diphosphate + 0.18684 L-threonine + 0.054496 L-tryptophan + 0.11104 L-tyrosine + 0.0018061 Undecaprenyl diphosphate + 0.001806 UDP-D-glucuronate + 0.028225 UTP + 0.30772 L-valine + 0.0079397 Zinc => 0.0072242 Peptidoglycan polymer (n-1 subunits) + 41.257 ADP + 0.0079397 apoprotein + Produced biomass + 0.0079397 Cobinamide + 0.0079397 5,6-Dimethylbenzimidazole + 45.354 H2O + 41.2491 phosphate + 0.18489 Diphosphate | cytosol | - | - | -
flavin reductase (NAD) | H+ + NADH + Riboflavin => NAD+ + Reduced riboflavin | cytosol | 1.5.1.36, 1.5.1.41 | HMPREF9583_RS06910 | -
hydrogenase (ubiquinone-8: 2 protons) | Hydrogen [cytosol] + 2 H+ [cytosol] + Ubiquinone-8 [cytosol] => 2 H+ [extracellular space] + Ubiquinol-8 [cytosol] | several | 1.12.99.6 | unknown genes and HMPREF9583_RS08910 and unknown gene | -
NADH dehydrogenase (ubiquinone-8 ) | H+ + NADH + Ubiquinone-8 => NAD+ + Ubiquinol-8 | cytosol | 1.6.5.3 | HMPREF9583_RS08685 or WP_002520583.1 or WP_002517111.1 or WP_002516088.1 or WP_002515932.1 or WP_002516075.1 | -
NADH dehydrogenase (ubiquinone-8 & 3.5 protons) | 4.5 H+ [cytosol] + NADH [cytosol] + Ubiquinone-8 [cytosol] => 3.5 H+ [extracellular space] + NAD+ [cytosol] + Ubiquinol-8 [cytosol] | several | 1.6.5.3 | HMPREF9583_RS10955 and HMPREF9583_RS10940 and HMPREF9583_RS11005 and HMPREF9583_RS10970 and HMPREF9583_RS10950 and HMPREF9583_RS10945 and HMPREF9583_RS10985 and HMPREF9583_RS10960 and (HMPREF9583_RS07100 or HMPREF9583_RS10995) and HMPREF9583_RS10975 and (HMPREF9583_RS07105 or HMPREF9583_RS10965) and (HMPREF9583_RS07095 or HMPREF9583_RS11000) and HMPREF9583_RS10980 and (HMPREF9583_RS10990 or HMPREF9583_RS09385) | -
Nitrate reductase (Ubiquinol-8) | 2 H+ [cytosol] + Nitrate [cytosol] + Ubiquinol-8 [cytosol] => H2O [cytosol] + 2 H+ [extracellular space] + Nitrite [cytosol] + Ubiquinone-8 [cytosol] | several | 1.7.99.4 | 765085.3.236_1.peg or 765085.3.237_2.peg or 765085.3.238_4.peg or 765085.3.239_3.peg | -
sn-glycerol 3-phosphate:quinone oxidoreductase | Glycerol 3-phosphate + Chinone <=> Dihydroxyacetone phosphate + Hydroquinone | cytosol | - | WP_002516474.1 | -
Cytochrome oxidase, proton pump (Menaquinol) | 4 H+ [cytosol] + Menaquinol 8 [cytosol] + 0.5 O2 [cytosol] => H2O [cytosol] + 4 H+ [extracellular space] + Menaquinone 8 [cytosol] | several | 1.10.3.12 | 765085.3.1357_5.peg or 765085.3.1358_6.peg or 765085.3.1359_8.peg or 765085.3.1370_7.peg | -
NADH dehydrogenase (menaquinone-8 & 0 protons) | H+ + Menaquinone 8 + NADH => Menaquinol 8 + NAD+ | cytosol | 1.6.5.3 | HMPREF9583_RS08685 or WP_002520583.1 or WP_002517111.1 or WP_002516075.1 or WP_002515932.1 or WP_002516088.1 | -
cytochrome oxidase bd (menaquinol-8: 2 protons) | 2 H+ [cytosol] + Menaquinol 8 [cytosol] + 0.5 O2 [cytosol] => H2O [cytosol] + 2 H+ [extracellular space] + Menaquinone 8 [cytosol] | several | 1.10.3.12 | 765085.3.578.peg or 765085.3.579.peg | -
Dimethyl sulfoxide reductase (Menaquinol 8) | Dimethyl sulfoxide + Menaquinol 8 => Dimethyl sulfide + H2O + Menaquinone 8 | cytosol | 1.8.5.3 | HMPREF9583_RS10505 and HMPREF9583_RS10500 and HMPREF9583_RS10495 | -
Dimethyl sulfoxide reductase (Menaquinol) | Dimethyl sulfoxide [extracellular space] + Menaquinol 8 [cytosol] => Dimethyl sulfide [extracellular space] + H2O [extracellular space] + Menaquinone 8 [cytosol] | several | - | 765085.3.229_13.peg or 765085.3.230_17.peg or 765085.3.231_18.peg | -
Nitrate reductase (Menaquinol-8) | 2 H+ [cytosol] + Menaquinol 8 [cytosol] + Nitrate [cytosol] => H2O [cytosol] + 2 H+ [extracellular space] + Menaquinone 8 [cytosol] + Nitrite [cytosol] | several | 1.7.99.4 | 765085.3.236_1.peg or 765085.3.237_2.peg or 765085.3.238_4.peg or 765085.3.239_3.peg | -
Trimethylamine N-oxide reductase (menaquinol 8) | H+ + Menaquinol 8 + Trimethylamine N-oxide => H2O + Menaquinone 8 + trimethylamine | cytosol | 1.6.6.9 | HMPREF9583_RS10495 and HMPREF9583_RS10500 and HMPREF9583_RS10505 | -
Dimethyl sulfoxide reductase (Demethylmenaquinol 8) | 2-Demethylmenaquinol 8 + Dimethyl sulfoxide => 2-Demethylmenaquinone 8 + Dimethyl sulfide + H2O | cytosol | 1.8.5.3 | HMPREF9583_RS10500 and HMPREF9583_RS10505 and HMPREF9583_RS10495 | -
NADH dehydrogenase (demethylmenaquinone-8 & 0 protons) | 2-Demethylmenaquinone 8 + H+ + NADH => 2-Demethylmenaquinol 8 + NAD+ | cytosol | 1.6.5.3 | WP_002515932.1 or WP_002516088.1 or WP_002516075.1 or WP_002520583.1 or HMPREF9583_RS08685 or WP_002517111.1 | -
Dimethyl sulfoxide reductase (2-demethylmenaquinone) | 2-Demethylmenaquinol 8 [cytosol] + Dimethyl sulfoxide [extracellular space] => 2-Demethylmenaquinone 8 [cytosol] + Dimethyl sulfide [extracellular space] + H2O [extracellular space] | several | - | 765085.3.229_13.peg or 765085.3.230_17.peg or 765085.3.231_18.peg | -
Trimethylamine N-oxide reductase (demethylmenaquinol 8) | 2-Demethylmenaquinol 8 + H+ + Trimethylamine N-oxide => 2-Demethylmenaquinone 8 + H2O + trimethylamine | cytosol | 1.6.6.9 | HMPREF9583_RS10500 and HMPREF9583_RS10505 and HMPREF9583_RS10495 | -

Genes: HMPREF9583_RS02775, HMPREF9583_RS02810, HMPREF9583_RS02815, WP_002516827.1, HMPREF9583_RS02805, HMPREF9583_RS02795, HMPREF9583_RS02800, HMPREF9583_RS05395, HMPREF9583_RS05390, HMPREF9583_RS05330, 765085.3.1357_5.peg, 765085.3.1358_6.peg, 765085.3.1359_8.peg, 765085.3.1370_7.peg, 765085.3.578.peg, 765085.3.579.peg, HMPREF9583_RS10505, HMPREF9583_RS10500, HMPREF9583_RS10495, 765085.3.229_13.peg, 765085.3.230_17.peg, 765085.3.231_18.peg, HMPREF9583_RS01730, HMPREF9583_RS06910, HMPREF9583_RS08910, HMPREF9583_RS08685, WP_002520583.1, WP_002517111.1, WP_002516075.1, WP_002515932.1, WP_002516088.1, HMPREF9583_RS10955, HMPREF9583_RS10940, HMPREF9583_RS11005, HMPREF9583_RS10970, HMPREF9583_RS10950, HMPREF9583_RS10945, HMPREF9583_RS10985, HMPREF9583_RS10960, HMPREF9583_RS07100, HMPREF9583_RS10995, HMPREF9583_RS10975, HMPREF9583_RS07105, HMPREF9583_RS10965, HMPREF9583_RS07095, HMPREF9583_RS11000, HMPREF9583_RS10980, HMPREF9583_RS10990, HMPREF9583_RS09385, 765085.3.236_1.peg, 765085.3.237_2.peg, 765085.3.238_4.peg, 765085.3.239_3.peg, WP_002516474.1